De Novo Triacylglycerol Biosynthesis TG(21:0/15:0/13:0) (SMP0108358, PW109400)

Organism: Bos taurus
Category: Metabolic

Description:
A triglyceride (TG, triacylglycerol, TAG, or triacylglyceride) is an ester derived from glycerol and three fatty acids. Triglycerides are the main constituents of body fat in humans and other animals, as well as vegetable fat. They are also present in the blood to enable the bidirectional transference of adipose fat and blood glucose from the liver, and are a major component of human skin oils (Wikipedia). De novo biosynthesis of triglycerides is also known as the phosphatidic acid pathway, and it is mainly associated with the liver and adipose tissue. All membrane-localized enzymes are coloured dark green in the image. First, dihydroxyacetone phosphate (or glycerone phosphate) from glycolysis is used by the cytosolic enzyme glycerol-3-phosphate dehydrogenase [NAD(+)] to synthesize sn-glycerol 3-phosphate. Second, the mitochondrial outer membrane enzyme glycerol-3-phosphate acyltransferase esterifies an acyl-group to the sn-1 position of sn-glycerol 3-phosphate to form 1-acyl-sn-glycerol 3-phosphate (lysophosphatidic acid or LPA). The next three steps are localized to the endoplasmic reticulum membrane. The enzyme 1-acyl-sn-glycerol-3-phosphate acyltransferase converts LPA into phosphatidic acid (1,2-diacyl-sn-glycerol 3-phosphate) by esterifying an acyl-group to the sn-2 position of the glycerol backbone. Next, magnesium-dependent phosphatidate phosphatase catalyzes the conversion of phosphatidic acid into diacylglycerol. Last, the enzyme diacylglycerol O-acyltransferase synthesizes triacylglycerol from diacylglycerol and a fatty acyl-CoA.

Proteins:
Glycerol-3-phosphate dehydrogenase [NAD(+)], cytoplasmic (GPD1, Q5EA88); Dihydroxyacetone phosphate acyltransferase (GNPAT, A4IF87); Lipin 1 (LPIN1, E1BPE8); Diacylglycerol O-acyltransferase 1 (DGAT1, Q8MK44); 1-acyl-sn-glycerol-3-phosphate acyltransferase alpha (AGPAT1, Q95JH2)

Metabolites:
Coenzyme A; DG(21:0/15:0/0:0); Dihydroxyacetone phosphate; Glycerol 3-phosphate; Heneicosanoyl-CoA; Hydrogen Ion; LPA(21:0/0:0); NAD; NADH; PA(21:0/15:0); Pentadecanoyl-CoA; Phosphate; TG(21:0/15:0/13:0); Tridecanoyl-CoA; Water

Reactions and transport:
1. NADH + Dihydroxyacetone phosphate + Hydrogen Ion => NAD + Glycerol 3-phosphate; catalysed by Glycerol-3-phosphate dehydrogenase [NAD(+)], cytoplasmic (GPD1)
2. Heneicosanoyl-CoA + Glycerol 3-phosphate => Coenzyme A + LPA(21:0/0:0); catalysed by Dihydroxyacetone phosphate acyltransferase (GNPAT)
3. Transport: LPA(21:0/0:0) [Mitochondrial Outer Membrane] => LPA(21:0/0:0) [Endoplasmic Reticulum Membrane]
4. LPA(21:0/0:0) + Pentadecanoyl-CoA => Coenzyme A + PA(21:0/15:0); catalysed by 1-acyl-sn-glycerol-3-phosphate acyltransferase alpha (AGPAT1)
5. Water + PA(21:0/15:0) => DG(21:0/15:0/0:0) + Phosphate; catalysed by Lipin 1 (LPIN1)
6. DG(21:0/15:0/0:0) + Tridecanoyl-CoA => Coenzyme A + TG(21:0/15:0/13:0); catalysed by Diacylglycerol O-acyltransferase 1 (DGAT1)

Linked pathways:
Glycolysis via Dihydroxyacetone phosphate